Polyketide sugar unit biosynthesis - Streptococcus pneumoniae P1031 (serotype 1)
KEGG pathway spp00523
Organism: Streptococcus pneumoniae P1031 (serotype 1) (Prokaryotes > Bacteria > Bacilli > Streptococcus)
Projected from a reference pathway through KEGG orthologs, so not all of it need apply to this organism.
Class: Metabolism > Metabolism of terpenoids and polyketides

dTDP-L-Rha biosynthesis, Glc-1P => dTDP-L-Rha (module M00793, partly present)
1. D-Glucose 1-phosphate => dTDP-glucose. dTTP + D-Glucose 1-phosphate <=> Diphosphate + dTDP-glucose (R02328, EC 2.7.7.24). Catalysed by glucose-1-phosphate thymidylyltransferase: rfbA (SPP_0398).
2. dTDP-glucose => dTDP-4-oxo-6-deoxy-D-glucose. dTDP-glucose <=> dTDP-4-oxo-6-deoxy-D-glucose + H2O (R06513, EC 4.2.1.46). Catalysed by dTDP-glucose 4,6-dehydratase: rfbB (SPP_0400).
3. dTDP-4-oxo-6-deoxy-D-glucose <=> dTDP-4-dehydro-beta-L-rhamnose (R06514, EC 5.1.3.13). Catalysed by dTDP-4-dehydrorhamnose 3,5-epimerase: SPP_0399.
4. dTDP-4-dehydro-beta-L-rhamnose => dTDP-L-rhamnose. Reaction R02777. No gene is listed for this step.
